Peptidoglycan biosynthesis in Acinetobacter baumannii strain 470.1763
Subsystem of iCN718 strain model 470.1763, a genome-scale metabolic model of Acinetobacter baumannii strain 470.1763. It holds 11 reactions and 9 genes.

- L-Alanine + ATP C10H12N5O13P3 + UDP-N-acetylmuramate -> ADP C10H12N5O10P2 + H+ + Phosphate + UDP-N-acetylmuramoyl-L-alanine in the cytosol. UDP-N-acetylmuramoyl-L-alanine synthetase (EC 6.3.2.8), encoded by ABAYE0149.
- ATP C10H12N5O13P3 + D-Glutamate + UDP-N-acetylmuramoyl-L-alanine -> ADP C10H12N5O10P2 + H+ + Phosphate + UDP-N-acetylmuramoyl-L-alanyl-D-glutamate in the cytosol. UDP-N-acetylmuramoyl-L-alanyl-D-glutamate synthetase (EC 6.3.2.9), encoded by ABAYE3524.
- Meso-2,6-Diaminoheptanedioate + ATP C10H12N5O13P3 + UDP-N-acetylmuramoyl-L-alanyl-D-glutamate -> ADP C10H12N5O10P2 + H+ + Phosphate + UDP-N-acetylmuramoyl-L-alanyl-D-gamma-glutamyl-meso-2,6-diaminopimelate in the cytosol. UDP-N-acetylmuramoyl-L-alanyl-D-glutamyl-meso-2,6-diaminopimelate synthetase (EC 6.3.2.13), encoded by ABAYE0283.
- D-Alanyl-D-alanine + ATP C10H12N5O13P3 + UDP-N-acetylmuramoyl-L-alanyl-D-gamma-glutamyl-meso-2,6-diaminopimelate -> ADP C10H12N5O10P2 + H+ + Phosphate + UDP-N-acetylmuramoyl-L-alanyl-D-glutamyl-meso-2,6-diaminopimeloyl-D-alanyl-D-alanine in the cytosol. UDP-N-acetylmuramoyl-L-alanyl-D-glutamyl-meso-2,6-diaminopimeloyl-D-alanyl-D-alanine synthetase (EC 6.3.2.10), encoded by ABAYE0284.
- Undecaprenyl phosphate + UDP-N-acetylmuramoyl-L-alanyl-D-glutamyl-meso-2,6-diaminopimeloyl-D-alanyl-D-alanine -> Undecaprenyl-diphospho-N-acetylmuramoyl-L-alanyl-D-glutamyl-meso-2,6-diaminopimeloyl-D-alanyl-D-alanine + UMP C9H11N2O9P in the cytosol. Phospho-N-acetylmuramoyl-pentapeptide-transferase (meso-2,6-diaminopimelate) (EC 2.7.8.13), encoded by ABAYE0285.
- UDP-N-acetyl-D-glucosamine + Undecaprenyl-diphospho-N-acetylmuramoyl-L-alanyl-D-glutamyl-meso-2,6-diaminopimeloyl-D-alanyl-D-alanine -> H+ + Undecaprenyl-diphospho-N-acetylmuramoyl-(N-acetylglucosamine)-L-ala-D-glu-meso-2,6-diaminopimeloyl-D-ala-D-ala + UDP C9H11N2O12P2 in the cytosol. UDP-N-acetylglucosamine-N-acetylmuramyl-(pentapeptide)pyrophosphoryl-undecaprenol N-acetylglucosamine transferase (EC 2.4.1.227), encoded by ABAYE0148.
- ATP C10H12N5O13P3 + Ammonium + Undecaprenyl-diphospho-N-acetylmuramoyl-(N-acetylglucosamine)-L-ala-D-glu-meso-2,6-diaminopimeloyl-D-ala-D-ala -> ADP C10H12N5O10P2 + H+ + Phosphate + Undecaprenyl-diphospho-N-acetylmuramoyl-(N-acetylglucosamine)-L-alanyl-D-glutaminyl-meso-2,6-diaminopimeloyl-D-alanyl-D-alanine in the cytosol. GLNSP3 (EC 6.3.1.2), encoded by ABAYE1126 or ABAYE1425.
- Undecaprenyl-diphospho-N-acetylmuramoyl-(N-acetylglucosamine)-L-alanyl-D-glutaminyl-meso-2,6-diaminopimeloyl-D-alanyl-D-alanine -> Ppeptido + Undecaprenyl diphosphate in the cytosol. PPEPTIDO, no gene assigned.
- D-Alanine [cytosol] + Ppeptido [cytosol] -> 0.8 D-Alanine [extracellular space] + 0.9208 Peptido [cytosol]. PEPTIDO, no gene assigned.
- H2O + Undecaprenyl diphosphate -> H+ + Phosphate + Undecaprenyl phosphate in the cytosol. Undecaprenyl-diphosphatase, encoded by ABAYE0716.
- 5 Glycine + Undecaprenyl-diphospho-N-acetylmuramoyl-L-alanyl-D-glutamyl-meso-2,6-diaminopimeloyl-D-alanyl-D-alanine -> Undecaprenyl-diphospho-N-acetylmuramoyl-(N-acetylglucosamine)-L-alanyl-D-glutaminyl-meso-2,6-diaminopimeloyl-D-alanyl-D-alanine in the cytosol. LADMA6, no gene assigned.

Genes: ABAYE0149, ABAYE3524, ABAYE0283, ABAYE0284, ABAYE0285, ABAYE0148, ABAYE1126, ABAYE1425, ABAYE0716